Phenylalanine metabolism in Peptoniphilus harei (metagenomic species pangenome msp_1168)
Subsystem of Gut microbiome atlas model msp_1168, a genome-scale metabolic model of Peptoniphilus harei (metagenomic species pangenome msp_1168). It holds 8 reactions.
The model file names no subsystems; reactions are grouped by the subsystem or pathway that their identifiers have in BiGG, VMH, KEGG or MetaCyc, so a group may be only a fragment of its pathway.

1. L-Phenylalanine:2-oxoglutarate aminotransferase (rxn00493), EC 2.6.1.1, 2.6.1.1, 2.6.1.9, 2.6.1.5, 2.6.1.57, 2.6.1.58, 2.6.1.9
   2-Oxoglutarate + L-Phenylalanine <-> L-Glutamate + Phenylpyruvate  (cytosol)

2. Succinyl-CoA:acetyl-CoA C-acyltransferase (rxn00598), EC 2.3.1.16, 2.3.1.174
   CoA + 3-Oxoadipyl-CoA -> Acetyl-CoA + Succinyl-CoA  (cytosol)

3. S-Adenosyl-L-methionine:caffeoyl-CoA 3-O-methyltransferase (rxn01426), EC 2.1.1.104
   S-Adenosyl-L-methionine + Caffeoyl-CoA -> S-Adenosyl-homocysteine + H+ + Feruloyl-CoA  (cytosol)

4. 2-phenylacetamide amidohydrolase (rxn01843), EC 3.5.1.4
   H2O + H+ + 2-Phenylacetamide <-> NH3 + PACT  (cytosol)

5. 2-hydroxy-6-ketonona-2,4-dienedioic acid hydrolase (rxn01895), EC 3.7.1.-
   H2O + 2-Hydroxy-6-oxonona-2,4-diene-1,9-dioate -> Succinate + H+ + Oxopent-4-enoate  (cytosol)

6. 2-hydroxy-6-ketononotrienedioate hydrolase (rxn04604), EC 3.7.1.-
   H2O + 2-Hydroxy-6-ketononatrienedioate -> H+ + Fumarate + Oxopent-4-enoate  (cytosol)

7. (S)-3-hydroxyacyl-CoA:NAD+ oxidoreductase (rxn04750), EC 1.1.1.35
   NADH + H+ + 3-Oxoadipyl-CoA -> NAD + (3S)-3-Hydroxyadipyl-CoA  (cytosol)

8. (3S)-3-hydroxyacyl-CoA hydro-lyase (rxn04751), EC 4.2.1.17
   H2O + 5-Carboxy-2-pentenoyl-CoA -> (3S)-3-Hydroxyadipyl-CoA  (cytosol)